One subsystem of Model Exported from COBRA Toolbox (emilpaulitz/PCM), a genome-scale metabolic model of an organism or community that the file does not name: 8 reactions and 4 genes.

1. D-Fructose 6-phosphate:D-glyceraldehyde-3-phosphate glycolaldehyde transferase, EC 2.2.1.1
   D-Fructose 6-phosphate + Glyceraldehyde 3-phosphate => 2 H+, proton + Xylulose 5-phosphate + Erythrose 4-phosphate  (chloroplast)
   Genes: ATCol_0_2G49600

2. D-Fructose 6-phosphate:D-glyceraldehyde-3-phosphate glycolaldehyde transferase (reversible), EC 2.2.1.1
   2 H+, proton + Xylulose 5-phosphate + Erythrose 4-phosphate => D-Fructose 6-phosphate + Glyceraldehyde 3-phosphate  (chloroplast)
   Genes: ATCol_0_2G49600

3. D-Fructose 6-phosphate:D-glyceraldehyde-3-phosphate glycolaldehyde transferase, EC 2.2.1.1
   D-Fructose 6-phosphate + Glyceraldehyde 3-phosphate => 2 H+, proton + Xylulose 5-phosphate + Erythrose 4-phosphate  (chloroplast)
   Genes: ATCol_0_3G54120

4. D-Fructose 6-phosphate:D-glyceraldehyde-3-phosphate glycolaldehyde transferase (reversible), EC 2.2.1.1
   2 H+, proton + Xylulose 5-phosphate + Erythrose 4-phosphate => D-Fructose 6-phosphate + Glyceraldehyde 3-phosphate  (chloroplast)
   Genes: ATCol_0_3G54120

5. sedoheptulose-7-phosphate:D-glyceraldehyde-3-phosphate glyceronetransferase (reversible), EC 2.2.1.2
   D-Fructose 6-phosphate + Erythrose 4-phosphate => 2 H+, proton + Glyceraldehyde 3-phosphate + Sedoheptulose 7-phosphate  (chloroplast)
   Genes: ATCol_0_5G20750

6. sedoheptulose-7-phosphate:D-glyceraldehyde-3-phosphate glyceronetransferase, EC 2.2.1.2
   2 H+, proton + Glyceraldehyde 3-phosphate + Sedoheptulose 7-phosphate => D-Fructose 6-phosphate + Erythrose 4-phosphate  (chloroplast)
   Genes: ATCol_0_5G20750

7. D-Ribulose-5-phosphate 3-epimerase (reversible), EC 5.1.3.1
   Xylulose 5-phosphate => Ribulose 5-phosphate  (chloroplast)
   Genes: ATCol_0_5G58530

8. D-Ribulose-5-phosphate 3-epimerase, EC 5.1.3.1
   Ribulose 5-phosphate => Xylulose 5-phosphate  (chloroplast)
   Genes: ATCol_0_5G58530

Subsystem: MetaCyc:pentose phosphate pathway (non-oxidative branch) I